A KEGG organism pathway
Organism: Staphylococcus aureus subsp. aureus SA40 (CA-MRSA) (Prokaryotes > Bacteria > Bacilli > Staphylococcus)
The steps and any description are KEGG's general ones. This genome's genes are matched to them by orthology.

## Reactions
* D-Glucose 1-phosphate => UDP-glucose. UTP + D-Glucose 1-phosphate <=> Diphosphate + UDP-glucose (R00289, EC 2.7.7.9). Catalysed by UTP--glucose-1-phosphate uridylyltransferase: gtaB (SA40_2248).
* D-Glucose 1-phosphate <=> D-Glucose 6-phosphate (R08639, EC 5.4.2.2). Catalysed by phosphoglucomutase: SA40_2241.
* D-Glucose => D-Glucose 6-phosphate. ATP + D-Glucose <=> ADP + D-Glucose 6-phosphate (R00299, EC 2.7.1.2). Catalysed by glucokinase: glkA (SA40_1418).
* D-Glucose 6-phosphate <=> D-Fructose 6-phosphate (R00771, EC 5.3.1.9). Catalysed by glucose-6-phosphate isomerase: SA40_0829.
* alpha,alpha'-Trehalose 6-phosphate => D-Glucose + D-Glucose 6-phosphate. H2O + alpha,alpha'-Trehalose 6-phosphate <=> D-Glucose + D-Glucose 6-phosphate (R00837, EC 3.2.1.93). Catalysed by trehalose-6-phosphate hydrolase: SA40_0413.
* alpha,alpha-Trehalose => alpha,alpha'-Trehalose 6-phosphate. alpha,alpha-Trehalose + Protein N(pi)-phospho-L-histidine <=> alpha,alpha'-Trehalose 6-phosphate + Protein histidine (R02780, EC 2.7.1.201). Catalysed by sugar PTS system EIIA component: SA40_1297; trehalose PTS system EIIBC or EIIBCA component: SA40_0412.
* 6-Phospho-beta-D-glucosyl-(1,4)-D-glucose => D-Glucose 6-phosphate + D-Glucose. 6-Phospho-beta-D-glucosyl-(1,4)-D-glucose + H2O <=> D-Glucose + D-Glucose 6-phosphate (R00839, EC 3.2.1.86). Catalysed by 6-phospho-beta-glucosidase: bglA (SA40_0224).
* Maltose => D-Glucose. Maltose + H2O <=> 2 D-Glucose (R00028, EC 3.2.1.20). Catalysed by alpha-glucosidase: malA (SA40_1379).
* Maltose => Maltose 6'-phosphate. Protein N(pi)-phospho-L-histidine + Maltose <=> Protein histidine + Maltose 6'-phosphate (R04111, EC 2.7.1.208). Catalysed by alpha-glucoside PTS system EIICB component: SA40_2069; sugar PTS system EIIA component: SA40_1297; maltose/glucose PTS system EIICB component: SA40_0199.
* Sucrose => D-Glucose + D-Fructose. Sucrose + H2O <=> D-Fructose + D-Glucose (R00801, EC 3.2.1.20, 3.2.1.26). Catalysed by alpha-glucosidase: malA; beta-fructofuranosidase: scrB (SA40_1797).
* D-Fructose => D-Fructose 6-phosphate. ATP + D-Fructose <=> ADP + D-Fructose 6-phosphate (R00760, EC 2.7.1.4). Catalysed by fructokinase: SA40_1796.
* Sucrose => Sucrose 6-phosphate. Sucrose + Protein N(pi)-phospho-L-histidine <=> Sucrose 6-phosphate + Protein histidine (R00811, EC 2.7.1.211). Catalysed by sucrose PTS system EIIBCA or EIIBC component: SA40_0157, scrA (SA40_2127).
* Sucrose 6-phosphate => D-Fructose + D-Glucose 6-phosphate. Sucrose 6-phosphate + H2O <=> D-Fructose + D-Glucose 6-phosphate (R03921, EC 3.2.1.26). Catalysed by beta-fructofuranosidase: scrB.

Name of this pathway: Starch and sucrose metabolism - Staphylococcus aureus subsp. aureus SA40 (CA-MRSA)
KEGG pathway saus00500
Class: Metabolism > Carbohydrate metabolism
